One subsystem of Lactobacillus versmoldensis DSM 14857 = KCTC 3814 (Tjmoutinho/Lactobacillus), a genome-scale metabolic model of Companilactobacillus versmoldensis DSM 14857 = KCTC 3814: 4 reactions and 1 gene.
The model file names no subsystems; reactions are grouped by the subsystem or pathway that their identifiers have in BiGG, VMH, KEGG or MetaCyc, so a group may be only a fragment of its pathway.

1. sinapoyl aldehyde:NAD oxidoreductase, EC 1.2.1.68
   H2O + NAD + Sinapaldehyde <-> NADH + 2 H+ + Sinapate  (cytosol)
   Genes: 1423815_._3_._peg_._981

2. sinapoyl aldehyde:NADP oxidoreductase, EC 1.2.1.68
   H2O + NADP + Sinapaldehyde <-> NADPH + 2 H+ + Sinapate  (cytosol)
   Genes: 1423815_._3_._peg_._981

3. Coniferyl aldehyde:NAD oxidoreductase, EC 1.2.1.68
   H2O + NAD + Ferulaldehyde <-> NADH + 2 H+ + Ferulate  (cytosol)
   Genes: 1423815_._3_._peg_._981

4. Coniferyl aldehyde:NADP oxidoreductase, EC 1.2.1.68
   H2O + NADP + Ferulaldehyde <-> NADPH + 2 H+ + Ferulate  (cytosol)
   Genes: 1423815_._3_._peg_._981

Subsystem: Phenylpropanoid biosynthesis